Reactions with no subsystem in Escherichia coli EC1736
Subsystem of AGORA2 Escherichia coli EC1736, a genome-scale metabolic model of Escherichia coli EC1736, version 2.01. It holds 39 reactions and 21 genes.

reaction | equation | compartment | EC | gene rule | PMID
ATPS4pp: ATP synthase (four protons for one ATP), periplasmatic | ADP [cytosol] + 4 H+ [periplasm] + phosphate [cytosol] => ATP [cytosol] + H2O [cytosol] + 3 H+ [cytosol] | several | - | - | -
CYTBDpp: cytochrome oxidase bd (ubiquinol-8: 2 protons), periplasmatic | 2 H+ [cytosol] + 0.5 O2 [cytosol] + Ubiquinol-8 [cytosol] => H2O [cytosol] + 2 H+ [periplasm] + Ubiquinone-8 [cytosol] | several | - | - | -
FDH2pp: formate dehydrogenase (quinone-8: 2 protons), periplasmatic | Formate [cytosol] + 3 H+ [cytosol] + Ubiquinone-8 [cytosol] => CO2 [cytosol] + 2 H+ [periplasm] + Ubiquinol-8 [cytosol] | several | - | - | -
FDMO: FMNH2-dependent monooxygenase | Reduced FMN + Isethionic acid + O2 => FMN + glycolaldehyde + H2O + H+ + Sulfite | cytosol | 1.14.14.5 | WP_000055981.1 or ECEC1736_RS20110 | -
FDMO2: FMNH2-dependent monooxygenase (methanesulfonate) | Reduced FMN + methanesulfonate + O2 => formaldehyde + FMN + H2O + H+ + Sulfite | cytosol | 1.14.14.34, 1.14.14.5, 1.14.14. | ECEC1736_RS20110 or WP_000055981.1 | -
FDMO3: FMNH2-dependent monooxygenase (ethanesulfonate) | ethanesulfonate + Reduced FMN + O2 => Acetaldehyde + FMN + H2O + H+ + Sulfite | cytosol | - | WP_000055981.1 or ECEC1736_RS20110 | -
FDMO4: FMNH2-dependent monooxygenase (butanesulfonate) | butanesulfonate + Reduced FMN + O2 => Butanal + FMN + H2O + H+ + Sulfite | cytosol | 1.14.14.5 | ECEC1736_RS20110 or WP_000055981.1 | -
FDMO5: FMN-dependent monooxygenase (hexanesulfonate) | Reduced FMN + hexanesulfonate + O2 => FMN + H2O + H+ + hexanal + Sulfite | cytosol | - | WP_000055981.1 or ECEC1736_RS20110 | -
FDMO6: FMNH2-dependent monooxygenase (sulfoacetate) | Reduced FMN + O2 + sulfoacetate => FMN + glyoxylate + H2O + H+ + Sulfite | cytosol | - | WP_000055981.1 or ECEC1736_RS20110 | -
FE2DH: Fe2 NAD oxidoreductase | 2 Fe2+ + H+ + NAD+ <=> 2 Fe3+ + NADH | cytosol | - | ECEC1736_RS20720 | -
bio1 | 0.0030965 10-Formyltetrahydrofolate + 0.0030965 2-Demethylmenaquinone 8 + 0.0030965 5-Methyltetrahydrofolate + 0.0030965 acyl carrier protein + 0.025011 Peptidoglycan polymer (n subunits) + 0.0030965 Adenosylcobalamin + 0.42793 L-alanine + 0.0030965 S-Adenosyl-L-methionine + 0.2467 L-arginine + 0.20083 L-asparagine + 0.20083 L-aspartate + 40.1102 ATP + 0.0030965 calcium(2+) + 0.0030965 Chloride + 0.010648 cardiolipin (tetraoctadecanoyl, n-C18:0) + 0.010648 cardiolipin (14-methyl-hexadecanoyl, anteiso-C17) + 0.010648 cardiolipin (15-methyl-hexadecanoyl, iso-C17) + 0.0030965 CoA + 0.0030965 Co2+ + 0.025011 core oligosaccharide lipid A + 0.084104 CTP + 0.0030965 Cu2+ + 0.076147 L-cysteine + 0.015925 dATP + 0.016117 dCTP + 0.016117 dGTP + DNA replication + 0.02504 dTDP-L-rhamnose + 0.015925 dTTP + 0.0030965 FAD + 0.0030965 Fe2+ + 0.0030965 Fe3+ + 0.21909 L-glutamine + 0.21909 L-glutamate + 0.50987 Glycine + 0.0030965 Reduced glutathione + 0.13541 GTP + 35.5403 H2O + 0.079264 L-histidine + 0.2418 L-isoleucine + 0.0030965 potassium + 0.02504 KDO(2)-lipid IV(A) with laurate + 0.37539 L-leucine + 0.28544 L-lysine + 0.1278 L-methionine + 0.0030965 magnesium + 0.0030965 Mn2+ + 0.0030965 Menaquinone 8 + 0.0030965 NAD+ + 0.0030965 NADP+ + 0.010648 phosphatidylethanolamine (dioctadecanoyl, n-C18:0) + 0.010648 Phosphatidylethanolamine (14-methyl-hexadecanoyl, anteiso-C17) + 0.010648 Phosphatidylethanolamine (15-methyl-hexadecanoyl, iso-C17) + 0.010648 Phosphatidylglycerol (dioctadecanoyl, n-C18:0) + 0.010648 Phosphatidylglycerol (14-methyl-hexadecanoyl, anteiso-C17) + 0.010648 Phosphatidylglycerol (15-methyl-hexadecanoyl, iso-C17) + 0.15452 L-phenylalanine + 0.0030965 Protoheme + 0.18435 L-proline + Protein biosynthesis + 0.0030965 Putrescine + 0.0030965 Pyridoxal 5-phosphate + 0.0030965 Ubiquinone-8 + 0.0030965 Riboflavin + RNA transcription + 0.17946 L-serine + 0.0030965 Siroheme + 0.0030965 sulfate + 0.0030965 Spermidine + 0.0030965 5,6,7,8-Tetrahydrofolate + 0.0030965 Thiamine diphosphate + 0.21107 L-threonine + 0.047202 L-tryptophan + 0.12068 L-tyrosine + 0.025011 Undecaprenyl diphosphate + 0.090832 UTP + 0.35223 L-valine + 0.0030965 Zinc => 0.025011 Peptidoglycan polymer (n-1 subunits) + 40 ADP + 0.0030965 apoprotein + Produced biomass + 0.0030965 Cobinamide + 0.0030965 5,6-Dimethylbenzimidazole + 40 H+ + 39.9969 phosphate + 0.4846 Diphosphate | cytosol | - | - | -
FLVRx: flavin reductase (NAD) | H+ + NADH + Riboflavin => NAD+ + Reduced riboflavin | cytosol | 1.5.1.36, 1.5.1.41 | ECEC1736_RS22205 | -
FRDO: frdo | Reduced ferredoxin + NADP+ => Oxidized ferredoxin + H+ + NADPH | cytosol | 1.18.1.2 | ECEC1736_RS02785 or WP_000796310.1 or WP_001287049.1 | -
HYD4: hydrogen:ferredoxin oxidoreductase | Reduced ferredoxin => Oxidized ferredoxin + Hydrogen | cytosol | 1.12.7.2 | - | -
HYD1pp: hydrogenase (ubiquinone-8: 2 protons), periplasmatic | Hydrogen [cytosol] + 2 H+ [cytosol] + Ubiquinone-8 [cytosol] => 2 H+ [periplasm] + Ubiquinol-8 [cytosol] | several | - | - | -
HYD2pp: Hydrogenase (menaquinone8: 2 protons), periplasmatic | Hydrogen [cytosol] + 2 H+ [cytosol] + Menaquinone 8 [cytosol] => 2 H+ [periplasm] + Menaquinol 8 [cytosol] | several | - | - | -
CYOmqpp: Cytochrome oxidase, proton pump (Menaquinol), periplasmatic | 4 H+ [cytosol] + Menaquinol 8 [cytosol] + 0.5 O2 [cytosol] => H2O [cytosol] + 4 H+ [periplasm] + Menaquinone 8 [cytosol] | several | - | - | -
NADH10: NADH dehydrogenase (menaquinone-8 & 0 protons) | H+ + Menaquinone 8 + NADH => Menaquinol 8 + NAD+ | cytosol | 1.6.5.3 | WP_001301763.1 or ECEC1736_RS18475 | -
CYTBD2pp: cytochrome oxidase bd (menaquinol-8: 2 protons), periplasmatic | 2 H+ [cytosol] + Menaquinol 8 [cytosol] + 0.5 O2 [cytosol] => H2O [cytosol] + 2 H+ [periplasm] + Menaquinone 8 [cytosol] | several | - | - | -
DMSOR1: Dimethyl sulfoxide reductase (Menaquinol 8) | Dimethyl sulfoxide + Menaquinol 8 => Dimethyl sulfide + H2O + Menaquinone 8 | cytosol | 1.8.5.3 | (ECEC1736_RS20290 or ECEC1736_RS09805) and (ECEC1736_RS09795 or ECEC1736_RS20300) and (ECEC1736_RS09800 or ECEC1736_RS20295) | -
DMSORmqpp: Dimethyl sulfoxide reductase (Menaquinol), periplasmatic | Dimethyl sulfoxide [periplasm] + Menaquinol 8 [cytosol] => Dimethyl sulfide [periplasm] + H2O [periplasm] + Menaquinone 8 [cytosol] | several | - | - | -
NO2rPmqpp: Ammonia-forming cytochrome c nitrite reductase, periplasmic (Menaquinol), periplasmatic | 2 H+ [periplasm] + 3 Menaquinol 8 [cytosol] + Nitrite [periplasm] => 2 H2O [periplasm] + 3 Menaquinone 8 [cytosol] + Ammonium [periplasm] | several | - | - | -
NO3R2pp: Nitrate reductase (Menaquinol-8), periplasmatic | 2 H+ [cytosol] + Menaquinol 8 [cytosol] + Nitrate [cytosol] => H2O [cytosol] + 2 H+ [periplasm] + Menaquinone 8 [cytosol] + Nitrite [cytosol] | several | - | - | -
NTRIR5: Cytochrome c nitrite reductase | 6 Ferricytochrome c + 2 H2O + Ammonium <=> 6 Ferrocytochrome C + 8 H+ + Nitrite | cytosol | 1.7.2.2 | ECEC1736_RS01985 | -
NO3rPmqpp: Respiratory nitrate reductase, periplasmic (Menaquinol), periplasmatic | Menaquinol 8 [cytosol] + Nitrate [periplasm] => H2O [periplasm] + Menaquinone 8 [cytosol] + Nitrite [periplasm] | several | - | - | -
NO2rPuqpp: Ammonia-forming cytochrome c nitrite reductase, periplasmic (Ubiquinol), periplasmatic | 2 H+ [periplasm] + Nitrite [periplasm] + 3 Ubiquinol-8 [cytosol] => 2 H2O [periplasm] + Ammonium [periplasm] + 3 Ubiquinone-8 [cytosol] | several | - | - | -
TMAOR1: Trimethylamine N-oxide reductase (menaquinol 8) | H+ + Menaquinol 8 + Trimethylamine N-oxide => H2O + Menaquinone 8 + trimethylamine | cytosol | 1.6.6.9 | (ECEC1736_RS09805 or ECEC1736_RS20290) and (ECEC1736_RS20300 or ECEC1736_RS09795) and (ECEC1736_RS20295 or ECEC1736_RS09800) | -
TMAOR1epp: Trimethylamine N-oxide reductase menaquinol 8 (extracellular) irreversible, periplasmatic | H+ [periplasm] + Menaquinol 8 [cytosol] + Trimethylamine N-oxide [periplasm] => H2O [periplasm] + Menaquinone 8 [cytosol] + trimethylamine [periplasm] | several | - | - | -
TMAOR2epp: Trimethylamine N-oxide reductase demethylmenaquinol 8 (extracellular), periplasmatic | 2-Demethylmenaquinol 8 [cytosol] + H+ [periplasm] + Trimethylamine N-oxide [periplasm] <=> 2-Demethylmenaquinone 8 [cytosol] + H2O [periplasm] + trimethylamine [periplasm] | several | - | - | -
HYD3: Hydrogenase (Demethylmenaquinone-8: 2 protons) | 2-Demethylmenaquinone 8 + Hydrogen => 2-Demethylmenaquinol 8 | cytosol | 1.12.99.6 | (ECEC1736_RS07565 or ECEC1736_RS19620) and (ECEC1736_RS07550 or ECEC1736_RS19625) | -
DMSOR2: Dimethyl sulfoxide reductase (Demethylmenaquinol 8) | 2-Demethylmenaquinol 8 + Dimethyl sulfoxide => 2-Demethylmenaquinone 8 + Dimethyl sulfide + H2O | cytosol | 1.8.5.3 | (ECEC1736_RS09805 or ECEC1736_RS20290) and (ECEC1736_RS20300 or ECEC1736_RS09795) and (ECEC1736_RS09800 or ECEC1736_RS20295) | -
NADH9: NADH dehydrogenase (demethylmenaquinone-8 & 0 protons) | 2-Demethylmenaquinone 8 + H+ + NADH => 2-Demethylmenaquinol 8 + NAD+ | cytosol | 1.6.5.3 | ECEC1736_RS18475 or WP_001301763.1 | -
DMSORdmqpp: Dimethyl sulfoxide reductase (2-demethylmenaquinone), periplasmatic | 2-Demethylmenaquinol 8 [cytosol] + Dimethyl sulfoxide [periplasm] => 2-Demethylmenaquinone 8 [cytosol] + Dimethyl sulfide [periplasm] + H2O [periplasm] | several | - | - | -
TMAOR2: Trimethylamine N-oxide reductase (demethylmenaquinol 8) | 2-Demethylmenaquinol 8 + H+ + Trimethylamine N-oxide => 2-Demethylmenaquinone 8 + H2O + trimethylamine | cytosol | 1.6.6.9 | (ECEC1736_RS09805 or ECEC1736_RS20290) and (ECEC1736_RS20295 or ECEC1736_RS09800) and (ECEC1736_RS20300 or ECEC1736_RS09795) | -
NADH5: NADH dehydrogenase (ubiquinone-8 ) | H+ + NADH + Ubiquinone-8 => NAD+ + Ubiquinol-8 | cytosol | 1.6.5.3 | WP_001301763.1 or ECEC1736_RS18475 | -
NADH6pp: NADH dehydrogenase (ubiquinone-8 & 3.5 protons), periplasmatic | 4.5 H+ [cytosol] + NADH [cytosol] + Ubiquinone-8 [cytosol] => 3.5 H+ [periplasm] + NAD+ [cytosol] + Ubiquinol-8 [cytosol] | several | - | - | -
NO3R1pp: Nitrate reductase (Ubiquinol-8), periplasmatic | 2 H+ [cytosol] + Nitrate [cytosol] + Ubiquinol-8 [cytosol] => H2O [cytosol] + 2 H+ [periplasm] + Nitrite [cytosol] + Ubiquinone-8 [cytosol] | several | - | - | -
NO3rPuqpp: Respiratory nitrate reductase, periplasmic (Ubiquinol), periplasmatic | Nitrate [periplasm] + Ubiquinol-8 [cytosol] => H2O [periplasm] + Nitrite [periplasm] + Ubiquinone-8 [cytosol] | several | - | - | -
SNG3PQOR: sn-glycerol 3-phosphate:quinone oxidoreductase | Glycerol 3-phosphate + Chinone <=> Dihydroxyacetone phosphate + Hydroquinone | cytosol | - | WP_000448121.1 | -

Genes: ECEC1736_RS20290, ECEC1736_RS09805, ECEC1736_RS09795, ECEC1736_RS20300, ECEC1736_RS09800, ECEC1736_RS20295, WP_000055981.1, ECEC1736_RS20110, ECEC1736_RS20720, ECEC1736_RS22205, ECEC1736_RS02785, WP_000796310.1, WP_001287049.1, ECEC1736_RS07565, ECEC1736_RS19620, ECEC1736_RS07550, ECEC1736_RS19625, WP_001301763.1, ECEC1736_RS18475, ECEC1736_RS01985, WP_000448121.1